One subsystem of AGORA2 Escherichia coli str K 12 substr MG1655star, a genome-scale metabolic model of Escherichia coli str K 12 substr MG1655star, version 2.01: 6 reactions and 3 genes.

reaction | equation | compartment | EC | gene rule | PMID
carbamate hydro-lyase | Cyanate + H2O => Carbamate | cytosol | 4.2.1.104 | TAGB_RS01695 | -
carbamate hydro-lyase | Carbamate + 2 H+ <=> CO2 + Ammonium | cytosol | 4.2.1.104 | TAGB_RS01695 | -
Cyanate C-N-lyase | Cyanate + H+ + Bicarbonate <=> Carbamate + CO2 | cytosol | - | TAGB_RS01695 | -
nitric oxide dioxygenase | NADH + 2 Nitric oxide + 2 O2 => H+ + NAD+ + 2 Nitrate | cytosol | 1.14.12.17 | 879462.4.2589_88.peg | -
nitric oxide dioxygenase | NADPH + 2 Nitric oxide + 2 O2 => H+ + NADP+ + 2 Nitrate | cytosol | 1.14.12.17 | 879462.4.2589_88.peg | -
Ureidoglycolate hydrolase | H2O + 2 H+ + (-)-Ureidoglycolate => CO2 + glyoxylate + 2 Ammonium | cytosol | 3.5.3.19 | TAGB_RS02505 | -

Subsystem: Nitrogen metabolism